One subsystem of NT5040 (franciscozorrilla/melanie_screen_GEMs), a genome-scale metabolic model of an organism or community that the file does not name: 21 reactions and 20 genes.
The model file names no subsystems; reactions are grouped by the subsystem or pathway that their identifiers have in BiGG, VMH, KEGG or MetaCyc, so a group may be only a fragment of its pathway.

- D-Erythrose 4-phosphate + H2O + Phosphoenolpyruvate => 2-Dehydro-3-deoxy-D-arabino-heptonate 7-phosphate + Phosphate in the cytosol. 3-deoxy-D-arabino-heptulosonate 7-phosphate synthetase (EC 2.5.1.54), encoded by NZ_DS499513_1_21.
- 2-Dehydro-3-deoxy-D-arabino-heptonate 7-phosphate => 3-Dehydroquinate + Phosphate in the cytosol. 3-dehydroquinate synthase (EC 4.2.3.4), encoded by NZ_DS499548_1_34.
- 3-Dehydroquinate => 3-Dehydroshikimate + H2O in the cytosol. 3-dehydroquinate dehydratase, irreversible (EC 4.2.1.10), encoded by NZ_DS499551_1_25.
- 3-Dehydroshikimate + H+ + Nicotinamide adenine dinucleotide phosphate - reduced <=> Nicotinamide adenine dinucleotide phosphate + Shikimate in the cytosol. Shikimate dehydrogenase (EC 1.1.1.282), encoded by NZ_DS499546_1_38.
- ATP + Shikimate => ADP + H+ + Shikimate 5-phosphate in the cytosol. Shikimate kinase (EC 2.7.1.71), encoded by NZ_DS499546_1_37 or NZ_DS499549_1_74.
- Phosphoenolpyruvate + Shikimate 5-phosphate <=> 5-O-(1-Carboxyvinyl)-3-phosphoshikimate + Phosphate in the cytosol. 3-phosphoshikimate 1-carboxyvinyltransferase (EC 2.5.1.19), encoded by NZ_DS499516_1_188.
- 5-O-(1-Carboxyvinyl)-3-phosphoshikimate => Chorismate + Phosphate in the cytosol. Chorismate synthase (EC 4.2.3.5), encoded by NZ_DS499516_1_187.
- Chorismate => Prephenate in the cytosol. Chorismate mutase (EC 5.4.99.5), encoded by NZ_DS499531_1_10.
- Nicotinamide adenine dinucleotide + Prephenate => 3-(4-Hydroxyphenyl)pyruvate + CO2 + Nicotinamide adenine dinucleotide - reduced in the cytosol. Prephenate dehydrogenase (EC 1.3.1.12), encoded by NZ_DS499541_1_36.
- 3-(4-Hydroxyphenyl)pyruvate + Coenzyme A + Ferredoxin (oxidized form 4:2) <=> CO2 + H+ + 4 Hydroxyphenylacetyl CoA C29H42N7O18P3S + Ferredoxin (reduced form 4:2) in the cytosol. Indolepyruvate ferredoxin oxidoreductase (hydroxyphenylpyvurate), encoded by (NZ_DS499549_1_5 and NZ_DS499549_1_6) or (NZ_DS499510_1_59 and NZ_DS499510_1_60 and NZ_DS499510_1_61 and NZ_DS499510_1_62).
- Coenzyme A + Phenylpyruvate + Ferredoxin (oxidized form 4:2) <=> CO2 + H+ + Phenylacetyl-CoA + Ferredoxin (reduced form 4:2) in the cytosol. Indolepyruvate ferredoxin oxidoreductase (phenylpyvurate), encoded by (NZ_DS499549_1_5 and NZ_DS499549_1_6) or (NZ_DS499510_1_59 and NZ_DS499510_1_60 and NZ_DS499510_1_61 and NZ_DS499510_1_62).
- Coenzyme A + Indolepyruvate + Ferredoxin (oxidized form 4:2) <=> CO2 + H+ + Ferredoxin (reduced form 4:2) + S-2-(indol-3-yl)acetyl-CoA in the cytosol. Indolepyruvate ferredoxin oxidoreductase, encoded by (NZ_DS499549_1_5 and NZ_DS499549_1_6) or (NZ_DS499510_1_59 and NZ_DS499510_1_60 and NZ_DS499510_1_61 and NZ_DS499510_1_62).
- 2-Oxoglutarate + L-Tyrosine <=> 3-(4-Hydroxyphenyl)pyruvate + L-Glutamate in the cytosol. Tyrosine transaminase (EC 2.6.1.1, 2.6.1.5, 2.6.1.57), encoded by NZ_DS499516_1_95 or NZ_DS499545_1_47 or NZ_DS499549_1_61.
- 2-Oxoglutarate + L-Phenylalanine <=> L-Glutamate + Phenylpyruvate in the cytosol. Phenylalanine transaminase (EC 2.6.1.9), encoded by NZ_DS499516_1_95 or NZ_DS499545_1_47 or NZ_DS499549_1_61.
- H+ + Prephenate => CO2 + H2O + Phenylpyruvate in the cytosol. Prephenate dehydratase (EC 4.2.1.91), encoded by NZ_DS499531_1_10.
- Anthranilate + 5-Phospho-alpha-D-ribose 1-diphosphate => Diphosphate + N-(5-Phospho-D-ribosyl)anthranilate in the cytosol. Anthranilate phosphoribosyltransferase (EC 2.4.2.18), no gene assigned.
- N-(5-Phospho-D-ribosyl)anthranilate => 1-(2-Carboxyphenylamino)-1-deoxy-D-ribulose 5-phosphate in the cytosol. Phosphoribosylanthranilate isomerase (irreversible) (EC 5.3.1.24), no gene assigned.
- 1-(2-Carboxyphenylamino)-1-deoxy-D-ribulose 5-phosphate + H+ => C'-(3-Indolyl)-glycerol 3-phosphate + CO2 + H2O in the cytosol. Indole-3-glycerol-phosphate synthase (EC 4.1.1.48), no gene assigned.
- C'-(3-Indolyl)-glycerol 3-phosphate + L-Serine => Glyceraldehyde 3-phosphate + H2O + L-Tryptophan in the cytosol. Tryptophan synthase (indoleglycerol phosphate) (EC 4.2.1.20), no gene assigned.
- H2O + L-Tryptophan <=> Indole + Ammonium + Pyruvate in the cytosol. Tryptophanase (L-tryptophan) (EC 4.1.99.1), no gene assigned.
- Indole + L-Serine => H2O + L-Tryptophan in the cytosol. Tryptophan synthase (indole) (EC 4.2.1.20), encoded by NZ_DS499546_1_30.

Subsystem: Tyrosine, Tryptophan, and Phenylalanine Metabolism